Carbon fixation in photosynthetic organisms in Neosartorya fumigata (strain ATCC MYA-4609 / Af293 / CBS 101355 / FGSC A1100)
Subsystem of Path2Models BMID000000141325, a genome-scale metabolic model of Neosartorya fumigata (strain ATCC MYA-4609 / Af293 / CBS 101355 / FGSC A1100). It holds 18 reactions and 25 genes.
The model assigns no subsystems; reactions are grouped by the KEGG pathway of their KEGG reaction, so a group may be only a fragment of its pathway. Arrows are two-way because the pipeline did not curate directions.

- D-fructofuranose 1,6-bisphosphate(4-) ⇌ D-glyceraldehyde 3-phosphate + glycerone phosphate in the intracellular. D-fructose-1,6-bisphosphate D-glyceraldehyde-3-phosphate-lyase (glycerone-phosphate-forming) (EC 4.1.2.13), encoded by AFUA_3G11690 or AFUA_5G10290.
- H(+) + NADH(2-) + 3-phosphonato-D-glyceroyl phosphate(4-) ⇌ D-glyceraldehyde 3-phosphate + NAD(+) + phosphate in the intracellular. D-glyceraldehyde-3-phosphate:NAD+ oxidoreductase (phosphorylating) (EC 1.2.1.12, 1.2.1.13, 1.2.1.59), encoded by AFUA_5G01030 or gpdA or AFUA_8G02560.
- glycerone phosphate ⇌ D-glyceraldehyde 3-phosphate in the intracellular. D-glyceraldehyde-3-phosphate aldose-ketose-isomerase (EC 5.3.1.1), encoded by AFUA_2G11020 or AFUA_5G13450.
- sedoheptulose 7-phosphate(2-) + D-glyceraldehyde 3-phosphate ⇌ D-xylulose 5-phosphate(2-) + D-ribose 5-phosphate in the intracellular. Sedoheptulose-7-phosphate:D-glyceraldehyde-3-phosphate glycolaldehyde transferase (EC 2.2.1.1), encoded by tktA or AFUA_3G02910.
- D-ribulose 5-phosphate(2-) ⇌ D-ribose 5-phosphate in the intracellular. D-ribose-5-phosphate aldose-ketose-isomerase (EC 5.3.1.20, 5.3.1.6), encoded by AFUA_6G10610.
- D-xylulose 5-phosphate(2-) ⇌ D-ribulose 5-phosphate(2-) in the intracellular. D-Ribulose-5-phosphate 3-epimerase (EC 5.1.3.1), encoded by AFUA_2G15190.
- D-xylulose 5-phosphate(2-) + D-erythrose 4-phosphate(2-) ⇌ D-glyceraldehyde 3-phosphate + beta-D-fructofuranose 6-phosphate(2-) in the intracellular. D-Fructose 6-phosphate:D-glyceraldehyde-3-phosphate glycolaldehyde transferase (EC 2.2.1.1), encoded by tktA or AFUA_3G02910.
- H(+) + 3-phosphonato-D-glyceroyl phosphate(4-) + NADPH ⇌ NADP(+) + D-glyceraldehyde 3-phosphate + phosphate in the intracellular. D-glyceraldehyde-3-phosphate:NADP+ oxidoreductase (phosphorylating) (EC 1.2.1.13, 1.2.1.59), encoded by AFUA_5G01030 or gpdA or AFUA_8G02560.
- CO(2) + pyruvate + NADPH ⇌ NADP(+) + (S)-malate in the intracellular. (S)-Malate:NADP+ oxidoreductase(oxaloacetate-decarboxylating) (EC 1.1.1.38, 1.1.1.39, 1.1.1.40, 4.1.1.3), encoded by maeA.
- H(+) + NADH(2-) + oxaloacetate ⇌ NAD(+) + (S)-malate in the intracellular. (S)-malate:NAD+ oxidoreductase (EC 1.1.1.299, 1.1.1.37, 1.1.1.38), encoded by AFUA_6G05210 or AFUA_7G05740.
- NAD(+) + (S)-malate ⇌ NADH(2-) + CO(2) + pyruvate in the intracellular. (S)-malate:NAD+ oxidoreductase (decarboxylating) (EC 1.1.1.38, 1.1.1.39, 1.1.1.40, 4.1.1.3), encoded by AFUA_7G02420 or maeA.
- CO(2) + ADP + phosphoenolpyruvate ⇌ ATP + oxaloacetate in the intracellular. ATP:oxaloacetate carboxy-lyase (transphosphorylating;phosphoenolpyruvate-forming) (EC 4.1.1.49), encoded by acuF.
- oxaloacetate + L-glutamate ⇌ 2-oxoglutarate + L-aspartate(1-) in the intracellular. L-Aspartate:2-oxoglutarate aminotransferase (EC 2.6.1.1), encoded by AFUA_1G04160 or AFUA_2G09650 or AFUA_4G10410 or AFUA_6G02490.
- pyruvate + L-glutamate ⇌ 2-oxoglutarate + L-alanine zwitterion in the intracellular. L-Alanine:2-oxoglutarate aminotransferase (EC 2.6.1.2), encoded by AFUA_6G07770 or AFUA_1G09470.
- H(+) + oxaloacetate + phosphate ⇌ CO(2) + H2O + phosphoenolpyruvate in the intracellular. phosphate:oxaloacetate carboxy-lyase (adding phosphate;phosphoenolpyruvate-forming) (EC 4.1.1.31), encoded by acuF.
- H2O + D-fructofuranose 1,6-bisphosphate(4-) ⇌ beta-D-fructofuranose 6-phosphate(2-) + phosphate in the intracellular. D-Fructose-1,6-bisphosphate 1-phosphohydrolase (EC 3.1.3.11), encoded by fbp1 or pfkA.
- D-erythrose 4-phosphate(2-) + glycerone phosphate ⇌ sedoheptulose 1,7-bisphosphate(4-) in the intracellular. Sedoheptulose 1,7-bisphosphate D-glyceraldehyde-3-phosphate-lyase (EC 4.1.2.-, 4.1.2.13), encoded by AFUA_3G11690 or AFUA_5G10290.
- 3-phosphonato-D-glyceroyl phosphate(4-) + ADP ⇌ 3-phospho-D-glycerate + ATP in the intracellular. ATP:3-phospho-D-glycerate 1-phosphotransferase (EC 2.7.2.3), encoded by pgkA.